blankName (saracardoso/Metabolic_Models): Arachidonic acid metabolism
Organism: Homo sapiens
118 reactions and 107 genes.

- arachidonate + H+ + NADPH + O2 → 7-HETE + H2O + NADP+ in the cytosol. MAR00931 (EC 1.14.14.1), encoded by CYP3A43 or CYP2D6 or CYP3A5 or CYP2C18 or CYP2E1 or CYP2J2 or CYP19A1 or CYP1B1 or CYP2C9 or CYP2C8 or CYP1A1 or CYP1A2 or CYP4B1 or CYP2U1 or CYP3A4 or CYP3A7 or CYP2C19 or CYP2S1 or CYP4F11 or CYP4Z1 or CYP4F12 or CYP4X1 or CYP4F8 or CYP2B6 or CYP2F1 or CYP2A13 or CYP2A7 or CYP2A6 or CYP3A7-CYP3A51P.
- arachidonate + H+ + NADPH + O2 → 8-HETE + H2O + NADP+ in the cytosol. MAR00932 (EC 1.14.14.1), encoded by CYP3A43 or CYP2D6 or CYP3A5 or CYP2C18 or CYP2E1 or CYP2J2 or CYP19A1 or CYP1B1 or CYP2C9 or CYP2C8 or CYP1A1 or CYP1A2 or CYP4B1 or CYP2U1 or CYP3A4 or CYP3A7 or CYP2C19 or CYP2S1 or CYP4F11 or CYP4Z1 or CYP4F12 or CYP4X1 or CYP4F8 or CYP2B6 or CYP2F1 or CYP2A13 or CYP2A7 or CYP2A6 or CYP3A7-CYP3A51P.
- arachidonate + H+ + NADPH + O2 → 9-HETE + H2O + NADP+ in the cytosol. MAR00933 (EC 1.14.14.1), encoded by CYP3A43 or CYP2D6 or CYP3A5 or CYP2C18 or CYP2E1 or CYP2J2 or CYP19A1 or CYP1B1 or CYP2C9 or CYP2C8 or CYP1A1 or CYP1A2 or CYP4B1 or CYP2U1 or CYP3A4 or CYP3A7 or CYP2C19 or CYP2S1 or CYP4F11 or CYP4Z1 or CYP4F12 or CYP4X1 or CYP4F8 or CYP2B6 or CYP2F1 or CYP2A13 or CYP2A7 or CYP2A6 or CYP3A7-CYP3A51P.
- arachidonate + H+ + NADPH + O2 → 10-HETE + H2O + NADP+ in the cytosol. MAR00934 (EC 1.14.14.1), encoded by CYP3A43 or CYP2D6 or CYP3A5 or CYP2C18 or CYP2E1 or CYP2J2 or CYP19A1 or CYP1B1 or CYP2C9 or CYP2C8 or CYP1A1 or CYP1A2 or CYP4B1 or CYP2U1 or CYP3A4 or CYP3A7 or CYP2C19 or CYP2S1 or CYP4F11 or CYP4Z1 or CYP4F12 or CYP4X1 or CYP4F8 or CYP2B6 or CYP2F1 or CYP2A13 or CYP2A7 or CYP2A6 or CYP3A7-CYP3A51P. Closed in the default model.
- arachidonate + H+ + NADPH + O2 → 11-HETE + H2O + NADP+ in the cytosol. MAR00935 (EC 1.14.14.1), encoded by CYP3A43 or CYP2D6 or CYP3A5 or CYP2C18 or CYP2E1 or CYP2J2 or CYP19A1 or CYP1B1 or CYP2C9 or CYP2C8 or CYP1A1 or CYP1A2 or CYP4B1 or CYP2U1 or CYP3A4 or CYP3A7 or CYP2C19 or CYP2S1 or CYP4F11 or CYP4Z1 or CYP4F12 or CYP4X1 or CYP4F8 or CYP2B6 or CYP2F1 or CYP2A13 or CYP2A7 or CYP2A6 or CYP3A7-CYP3A51P.
- arachidonate + H+ + NADPH + O2 → 13-HETE + H2O + NADP+ in the cytosol. MAR00936 (EC 1.14.14.1), encoded by CYP3A43 or CYP2D6 or CYP3A5 or CYP2C18 or CYP2E1 or CYP2J2 or CYP19A1 or CYP1B1 or CYP2C9 or CYP2C8 or CYP1A1 or CYP1A2 or CYP4B1 or CYP2U1 or CYP3A4 or CYP3A7 or CYP2C19 or CYP2S1 or CYP4F11 or CYP4Z1 or CYP4F12 or CYP4X1 or CYP4F8 or CYP2B6 or CYP2F1 or CYP2A13 or CYP2A7 or CYP2A6 or CYP3A7-CYP3A51P.
- arachidonate + H+ + NADPH + O2 → 16(R)-HETE + H2O + NADP+ in the cytosol. MAR00937 (EC 1.14.14.1), encoded by CYP3A43 or CYP2D6 or CYP3A5 or CYP2C18 or CYP2E1 or CYP2J2 or CYP19A1 or CYP1B1 or CYP2C9 or CYP2C8 or CYP1A1 or CYP1A2 or CYP4B1 or CYP2U1 or CYP3A4 or CYP3A7 or CYP2C19 or CYP2S1 or CYP4F11 or CYP4Z1 or CYP4F12 or CYP4X1 or CYP4F8 or CYP2B6 or CYP2F1 or CYP2A13 or CYP2A7 or CYP2A6.
- arachidonate + H+ + NADPH + O2 → 17-HETE + H2O + NADP+ in the cytosol. MAR00938 (EC 1.14.14.1), encoded by CYP3A43 or CYP2D6 or CYP3A5 or CYP2C18 or CYP2E1 or CYP2J2 or CYP19A1 or CYP1B1 or CYP2C9 or CYP2C8 or CYP1A1 or CYP1A2 or CYP4B1 or CYP2U1 or CYP3A4 or CYP3A7 or CYP2C19 or CYP2S1 or CYP4F11 or CYP4Z1 or CYP4F12 or CYP4X1 or CYP4F8 or CYP2B6 or CYP2F1 or CYP2A13 or CYP2A7 or CYP2A6 or CYP3A7-CYP3A51P.
- arachidonate + H+ + NADPH + O2 → 18-HETE + H2O + NADP+ in the cytosol. MAR00939 (EC 1.14.14.1), encoded by CYP3A43 or CYP2D6 or CYP3A5 or CYP2C18 or CYP2E1 or CYP2J2 or CYP19A1 or CYP1B1 or CYP2C9 or CYP2C8 or CYP1A1 or CYP1A2 or CYP4B1 or CYP2U1 or CYP3A4 or CYP3A7 or CYP2C19 or CYP2S1 or CYP4F11 or CYP4Z1 or CYP4F12 or CYP4X1 or CYP4F8 or CYP2B6 or CYP2F1 or CYP2A13 or CYP2A7 or CYP2A6 or CYP3A7-CYP3A51P.
- arachidonate + H+ + NADPH + O2 → 19(S)-HETE + H2O + NADP+ in the cytosol. MAR00940 (EC 1.14.14.1), encoded by CYP3A43 or CYP2D6 or CYP3A5 or CYP2C18 or CYP2E1 or CYP2J2 or CYP19A1 or CYP1B1 or CYP2C9 or CYP2C8 or CYP1A1 or CYP1A2 or CYP4B1 or CYP2U1 or CYP3A4 or CYP3A7 or CYP2C19 or CYP2S1 or CYP4F11 or CYP4Z1 or CYP4F12 or CYP4X1 or CYP4F8 or CYP2B6 or CYP2F1 or CYP2A13 or CYP2A7 or CYP2A6.
- arachidonate + H+ + NADPH + O2 → 20-hydroxy-arachidonate + H2O + NADP+ in the cytosol. MAR00941 (EC 1.14.15.3), encoded by CYP4A22 or CYP4A11. Closed in the default model.
- arachidonate + H+ + NADPH + O2 → 5,6-EET + H2O + NADP+ in the cytosol. MAR00942 (EC 1.14.14.1), encoded by CYP3A43 or CYP2D6 or CYP3A5 or CYP2C18 or CYP2E1 or CYP2J2 or CYP19A1 or CYP1B1 or CYP2C9 or CYP2C8 or CYP1A1 or CYP1A2 or CYP4B1 or CYP2U1 or CYP3A4 or CYP3A7 or CYP2C19 or CYP2S1 or CYP4F11 or CYP4Z1 or CYP4F12 or CYP4X1 or CYP4F8 or CYP2B6 or CYP2F1 or CYP2A13 or CYP2A7 or CYP2A6. Closed in the default model.
- 5,6-EET + H2O → 5,6-DHET in the cytosol. MAR00945 (EC 3.3.2.9, 3.3.2.10), encoded by EPHX2 or EPHX1.
- arachidonate + FADH2 + O2 → 5,6-EET + FAD + H2O in the cytosol. MAR00943 (EC 1.14.14.1), encoded by CYP3A43 or CYP2D6 or CYP3A5 or CYP2C18 or CYP2E1 or CYP2J2 or CYP19A1 or CYP1B1 or CYP2C9 or CYP2C8 or CYP1A1 or CYP1A2 or CYP4B1 or CYP2U1 or CYP3A4 or CYP3A7 or CYP2C19 or CYP2S1 or CYP4F11 or CYP4Z1 or CYP4F12 or CYP4X1 or CYP4F8 or CYP2B6 or CYP2F1 or CYP2A13 or CYP2A7 or CYP2A6 or CYP3A7-CYP3A51P. PMID 8651708. Closed in the default model.
- arachidonate + FADH2 + O2 → 5,6-EET + FAD + H2O in the endoplasmic reticulum. MAR00944 (EC 1.14.14.1), encoded by CYP3A43 or CYP2D6 or CYP3A5 or CYP2C18 or CYP2E1 or CYP2J2 or CYP19A1 or CYP1B1 or CYP2C9 or CYP2C8 or CYP1A1 or CYP1A2 or CYP4B1 or CYP2U1 or CYP3A4 or CYP3A7 or CYP2C19 or CYP2S1 or CYP4F11 or CYP4Z1 or CYP4F12 or CYP4X1 or CYP4F8 or CYP2B6 or CYP2F1 or CYP2A13 or CYP2A7 or CYP2A6 or CYP3A7-CYP3A51P. PMID 8651708.
- arachidonate + H+ + NADPH + O2 → 8,9-EET + H2O + NADP+ in the cytosol. MAR00946 (EC 1.14.14.1), encoded by CYP3A43 or CYP2D6 or CYP3A5 or CYP2C18 or CYP2E1 or CYP2J2 or CYP19A1 or CYP1B1 or CYP2C9 or CYP2C8 or CYP1A1 or CYP1A2 or CYP4B1 or CYP2U1 or CYP3A4 or CYP3A7 or CYP2C19 or CYP2S1 or CYP4F11 or CYP4Z1 or CYP4F12 or CYP4X1 or CYP4F8 or CYP2B6 or CYP2F1 or CYP2A13 or CYP2A7 or CYP2A6. Closed in the default model.
- 8,9-EET + H2O → 8,9-DHET in the cytosol. MAR00949 (EC 3.3.2.9, 3.3.2.10), encoded by EPHX2 or EPHX1.
- arachidonate + FADH2 + O2 → 8,9-EET + FAD + H2O in the cytosol. MAR00947 (EC 1.14.14.1), encoded by CYP3A43 or CYP2D6 or CYP3A5 or CYP2C18 or CYP2E1 or CYP2J2 or CYP19A1 or CYP1B1 or CYP2C9 or CYP2C8 or CYP1A1 or CYP1A2 or CYP4B1 or CYP2U1 or CYP3A4 or CYP3A7 or CYP2C19 or CYP2S1 or CYP4F11 or CYP4Z1 or CYP4F12 or CYP4X1 or CYP4F8 or CYP2B6 or CYP2F1 or CYP2A13 or CYP2A7 or CYP2A6 or CYP3A7-CYP3A51P. PMID 8651708. Closed in the default model.
- arachidonate + FADH2 + O2 → 8,9-EET + FAD + H2O in the endoplasmic reticulum. MAR00948 (EC 1.14.14.1), encoded by CYP3A43 or CYP2D6 or CYP3A5 or CYP2C18 or CYP2E1 or CYP2J2 or CYP19A1 or CYP1B1 or CYP2C9 or CYP2C8 or CYP1A1 or CYP1A2 or CYP4B1 or CYP2U1 or CYP3A4 or CYP3A7 or CYP2C19 or CYP2S1 or CYP4F11 or CYP4Z1 or CYP4F12 or CYP4X1 or CYP4F8 or CYP2B6 or CYP2F1 or CYP2A13 or CYP2A7 or CYP2A6 or CYP3A7-CYP3A51P. PMID 8651708.
- arachidonate + H+ + NADPH + O2 → 11,12-EET + H2O + NADP+ in the cytosol. MAR00950 (EC 1.14.14.1), encoded by CYP3A43 or CYP2D6 or CYP3A5 or CYP2C18 or CYP2E1 or CYP2J2 or CYP19A1 or CYP1B1 or CYP2C9 or CYP2C8 or CYP1A1 or CYP1A2 or CYP4B1 or CYP2U1 or CYP3A4 or CYP3A7 or CYP2C19 or CYP2S1 or CYP4F11 or CYP4Z1 or CYP4F12 or CYP4X1 or CYP4F8 or CYP2B6 or CYP2F1 or CYP2A13 or CYP2A7 or CYP2A6. Closed in the default model.
- 11,12-EET + H2O → 11,12-DHET in the cytosol. MAR00953 (EC 3.3.2.9, 3.3.2.10), encoded by EPHX2 or EPHX1.
- 11,12-EET + ATP + CoA + 2 H2O + NAD+ + O2 → 9,10-epoxy-(6Z,12Z)-octadecadienoic acid + acetyl-CoA + AMP + H2O2 + NADH + PPi in the cytosol. MAR01065 (EC 1.1.1.35, 1.3.3.6, 2.3.1.154, 2.3.1.16, 3.1.2.2, 4.2.1.17, 5.1.99.4, 6.2.1.-), encoded by ACAA1 or HSD17B10 or HADHA or ACOX3 or ACOT7 or ACOT8 or ACOT2 or ECHS1 or SLC27A1 or HSD17B4 or BAAT or HADHB or HADH or SLC27A2 or SLC27A3 or AASDH or ACOX1 or ACSF2 or SLC27A4 or ACAA2 or ACSF3 or ACOT4 or ACOT1 or AMACR.
- 9,10-epoxy-(6Z,12Z)-octadecadienoic acid + ATP + CoA + 2 H2O + NAD+ + O2 → 7,8-epoxy-(4Z,10Z)-hexadecadienoic acid + acetyl-CoA + AMP + 2 H+ + H2O2 + NADH + PPi in the cytosol. MAR01066 (EC 1.1.1.35, 1.3.3.6, 2.3.1.154, 2.3.1.16, 3.1.2.2, 4.2.1.17, 5.1.99.4, 6.2.1.-), encoded by ACAA1 or HSD17B10 or HADHA or ACOX3 or ACOT7 or ACOT8 or ACOT2 or ECHS1 or SLC27A1 or HSD17B4 or BAAT or HADHB or HADH or SLC27A2 or SLC27A3 or AASDH or ACOX1 or ACSF2 or SLC27A4 or ACAA2 or ACSF3 or ACOT4 or ACOT1 or AMACR.
- 7,8-epoxy-(4Z,10Z)-hexadecadienoic acid + ATP + CoA + 2 H2O + NAD+ + O2 → 5,6-epoxy-(8Z)-tetradecenoic acid + acetyl-CoA + AMP + H2O2 + NADH + PPi in the cytosol. MAR01067 (EC 1.1.1.35, 1.3.3.6, 2.3.1.154, 2.3.1.16, 3.1.2.2, 4.2.1.17, 5.1.99.4, 6.2.1.-), encoded by ACAA1 or HSD17B10 or HADHA or ACOX3 or ACOT7 or ACOT8 or ACOT2 or ECHS1 or SLC27A1 or HSD17B4 or BAAT or HADHB or HADH or SLC27A2 or SLC27A3 or AASDH or ACOX1 or ACSF2 or SLC27A4 or ACAA2 or ACSF3 or ACOT4 or ACOT1 or AMACR.
- arachidonate + FADH2 + O2 → 11,12-EET + FAD + H2O in the cytosol. MAR00951 (EC 1.14.14.1), encoded by CYP3A43 or CYP2D6 or CYP3A5 or CYP2C18 or CYP2E1 or CYP2J2 or CYP19A1 or CYP1B1 or CYP2C9 or CYP2C8 or CYP1A1 or CYP1A2 or CYP4B1 or CYP2U1 or CYP3A4 or CYP3A7 or CYP2C19 or CYP2S1 or CYP4F11 or CYP4Z1 or CYP4F12 or CYP4X1 or CYP4F8 or CYP2B6 or CYP2F1 or CYP2A13 or CYP2A7 or CYP2A6 or CYP3A7-CYP3A51P. PMID 8651708. Closed in the default model.
- arachidonate + H+ + NADPH + O2 → 14,15-EET + H2O + NADP+ in the cytosol. MAR00954 (EC 1.14.14.1), encoded by CYP3A43 or CYP2D6 or CYP3A5 or CYP2C18 or CYP2E1 or CYP2J2 or CYP19A1 or CYP1B1 or CYP2C9 or CYP2C8 or CYP1A1 or CYP1A2 or CYP4B1 or CYP2U1 or CYP3A4 or CYP3A7 or CYP2C19 or CYP2S1 or CYP4F11 or CYP4Z1 or CYP4F12 or CYP4X1 or CYP4F8 or CYP2B6 or CYP2F1 or CYP2A13 or CYP2A7 or CYP2A6. Closed in the default model.
- 14,15-EET + H2O → 14,15-DHET in the cytosol. MAR00957 (EC 3.3.2.9, 3.3.2.10), encoded by EPHX2 or EPHX1.
- 14,15-EET + ATP + CoA + 2 H2O + NAD+ + O2 → 12,13-epoxy-(6Z,9Z)-octadecadienoic acid + acetyl-CoA + AMP + H2O2 + NADH + PPi in the cytosol. MAR01068 (EC 1.1.1.35, 1.3.3.6, 2.3.1.154, 2.3.1.16, 3.1.2.2, 4.2.1.17, 5.1.99.4, 6.2.1.-), encoded by ACAA1 or HSD17B10 or HADHA or ACOX3 or ACOT7 or ACOT8 or ACOT2 or ECHS1 or SLC27A1 or HSD17B4 or BAAT or HADHB or HADH or SLC27A2 or SLC27A3 or AASDH or ACOX1 or ACSF2 or SLC27A4 or ACAA2 or ACSF3 or ACOT4 or ACOT1 or AMACR.
- 12,13-epoxy-(6Z,9Z)-octadecadienoic acid + ATP + CoA + 2 H2O + NAD+ + O2 → 10,11-epoxy-(4Z,7Z)-hexadecadienoic acid + acetyl-CoA + AMP + 2 H+ + H2O2 + NADH + PPi in the cytosol. MAR01069 (EC 1.1.1.35, 1.3.3.6, 2.3.1.154, 2.3.1.16, 3.1.2.2, 4.2.1.17, 5.1.99.4, 6.2.1.-), encoded by ACAA1 or HSD17B10 or HADHA or ACOX3 or ACOT7 or ACOT8 or ACOT2 or ECHS1 or SLC27A1 or HSD17B4 or BAAT or HADHB or HADH or SLC27A2 or SLC27A3 or AASDH or ACOX1 or ACSF2 or SLC27A4 or ACAA2 or ACSF3 or ACOT4 or ACOT1 or AMACR.
- 10,11-epoxy-(4Z,7Z)-hexadecadienoic acid + ATP + CoA + H+ + 2 H2O + NAD+ + O2 → 8,9-epoxy-(5Z)-tetradecenoic acid + acetyl-CoA + AMP + H2O2 + NADH + PPi in the cytosol. MAR01070 (EC 1.1.1.35, 1.3.3.6, 2.3.1.154, 2.3.1.16, 3.1.2.2, 4.2.1.17, 5.1.99.4, 6.2.1.-), encoded by ACAA1 or HSD17B10 or HADHA or ACOX3 or ACOT7 or ACOT8 or ACOT2 or ECHS1 or SLC27A1 or HSD17B4 or BAAT or HADHB or HADH or SLC27A2 or SLC27A3 or AASDH or ACOX1 or ACSF2 or SLC27A4 or ACAA2 or ACSF3 or ACOT4 or ACOT1 or AMACR.
- arachidonate + FADH2 + O2 → 14,15-EET + FAD + H2O in the cytosol. MAR00955 (EC 1.14.14.1), encoded by CYP3A43 or CYP2D6 or CYP3A5 or CYP2C18 or CYP2E1 or CYP2J2 or CYP19A1 or CYP1B1 or CYP2C9 or CYP2C8 or CYP1A1 or CYP1A2 or CYP4B1 or CYP2U1 or CYP3A4 or CYP3A7 or CYP2C19 or CYP2S1 or CYP4F11 or CYP4Z1 or CYP4F12 or CYP4X1 or CYP4F8 or CYP2B6 or CYP2F1 or CYP2A13 or CYP2A7 or CYP2A6 or CYP3A7-CYP3A51P. PMID 8651708. Closed in the default model.
- arachidonate + FADH2 + O2 → 14,15-EET + FAD + H2O in the endoplasmic reticulum. MAR00956 (EC 1.14.14.1), encoded by CYP3A43 or CYP2D6 or CYP3A5 or CYP2C18 or CYP2E1 or CYP2J2 or CYP19A1 or CYP1B1 or CYP2C9 or CYP2C8 or CYP1A1 or CYP1A2 or CYP4B1 or CYP2U1 or CYP3A4 or CYP3A7 or CYP2C19 or CYP2S1 or CYP4F11 or CYP4Z1 or CYP4F12 or CYP4X1 or CYP4F8 or CYP2B6 or CYP2F1 or CYP2A13 or CYP2A7 or CYP2A6 or CYP3A7-CYP3A51P. PMID 8651708.
- arachidonate + O2 → 5(S)-HPETE in the cytosol. MAR00958 (EC 1.13.11.34), encoded by ALOX5. PMID 3118366, 3164719, 3006030. Closed in the default model.
- 5(S)-HPETE → H2O + leukotriene A4 in the cytosol. MAR00959 (EC 1.13.11.34), encoded by ALOX5. PMID 3164719, 3118366, 3006030. Closed in the default model.
- 5(S)-HPETE + 2 GSH → 5(S)-HETE + GSSG + H2O in the cytosol. MAR00960 (EC 1.11.1.9), encoded by GPX7 or PRDX6 or GPX8 or GPX4 or GPX2 or GPX6 or GPX3 or GPX5 or GPX1. Closed in the default model.
- 5(S)-HETE + 2 H+ + O2 → H2O + leukotriene B4 in the cytosol. MAR00961 (EC 1.13.11.31), encoded by ALOX12. PMID 1326548, 7929234. Closed in the default model.
- leukotriene B4 + NADP+ ⇌ 5-oxo-12-HETE + H+ + NADPH in the cytosol. Carbonyl Reductase (NADPH) (EC 1.1.1.184), encoded by CBR1 or CBR3. PMID 1326548, 7929234.
- 5-oxo-12-HETE ⇌ 5-oxo-6-trans-LTB4 in the cytosol. MAR00979, no gene assigned. PMID 1326548, 7929234.
- 5,12-DiHETE + NADP+ ⇌ 5-oxo-12-HETE + H+ + NADPH in the cytosol. MAR00980 (EC 1.1.1.184), encoded by DHRS4 or CBR1 or CBR3. PMID 7929234, 1326548.
- H+ + leukotriene B4 + NADPH + O2 → 5,12,20-TriHETE + H2O + NADP+ in the cytosol. Leukotriene-B4 20-Monooxygenase (EC 1.14.13.30), no gene assigned. PMID 10224163, 2377602, 9837935. Closed in the default model.
- 5(S)-HETE + H+ + NADPH + O2 → 20-hydroxy-5S-HETE + H2O + NADP+ in the cytosol. MAR00969 (EC 1.14.13.30), encoded by CYP4F11 or CYP4F22 or CYP4F2 or CYP4F8 or CYP4F3. PMID 7929234, 1326548.
- 5(S)-HETE + 2 H+ + O2 → 5,15-DiHETE + H2O in the cytosol. MAR00971 (EC 1.13.11.34), encoded by ALOX5. PMID 1326548, 7929234.
- 5(S)-HETE + NADP+ ⇌ 5-oxo-ETE + H+ + NADPH in the cytosol. MAR00973 (EC 1.1.1.184), encoded by DHRS4 or CBR1 or CBR3. PMID 1326548, 7929234.
- 5-oxo-ETE + 2 H+ + O2 → 5-oxo-12-HETE + H2O in the cytosol. MAR00976 (EC 1.13.11.31), encoded by ALOX12. PMID 7929234, 1326548. Closed in the default model.
- 2 5-oxo-ETE + O2 → 2 5-oxo-12-HETE in the cytosol. Arachidonate 12-Lipoxygenase (EC 1.13.11.31), encoded by ALOX12. PMID 1326548, 7929234.
- 5(S)-HPETE + 2 GSH → 5(S)-HETE + GSSG + H2O in the mitochondria. MAR00963 (EC 1.11.1.9), encoded by GPX7 or PRDX6 or GPX8 or GPX4 or GPX2 or GPX6 or GPX3 or GPX5 or GPX1.
- 5(S)-HETE + 2 H+ + O2 → H2O + leukotriene B4 in the mitochondria. MAR00964 (EC 1.13.11.31), encoded by ALOX12. PMID 1326548, 7929234.
- leukotriene B4 + NADP+ ⇌ H+ + NADPH + 5-oxo-12-HETE in the mitochondria. Carbonyl Reductase (NADPH) (EC 1.1.1.184), encoded by DHRS4. PMID 1326548, 7929234.
- 5(S)-HETE + NADP+ ⇌ H+ + NADPH + 5-oxo-ETE in the mitochondria. Carbonyl Reductase (NADPH) (EC 1.1.1.184), encoded by DHRS4. PMID 1326548, 7929234.
- O2 + 2 5-oxo-ETE → 2 5-oxo-12-HETE in the mitochondria. Arachidonate 12-Lipoxygenase (EC 1.13.11.31), no gene assigned. PMID 1326548, 7929234.
- 5(S)-HETE + 2 H+ + O2 → H2O + leukotriene B4 in the endoplasmic reticulum. MAR00967 (EC 1.13.11.31), encoded by ALOX12. PMID 1326548, 7929234. Closed in the default model.
- 5,12-DiHETE + H+ + NADPH + O2 → 5,12,20-TriHETE + H2O + NADP+ in the cytosol. MAR00981 (EC 1.14.13.30), encoded by CYP4F11 or CYP4F22 or CYP4F2 or CYP4F8 or CYP4F3. PMID 9837935, 2377602, 10224163.
- arachidonate + O2 → 15(S)-HPETE in the cytosol. MAR00983 (EC 1.13.11.33), encoded by ALOX15 or ALOX15B. Closed in the default model.
- 15(S)-HPETE ⇌ 15H-11,12-EETA in the cytosol. MAR00991 (EC 1.14.14.1), encoded by CYP3A43 or CYP2D6 or CYP3A5 or CYP2C18 or CYP2E1 or CYP2J2 or CYP19A1 or CYP1B1 or CYP2C9 or CYP2C8 or CYP1A1 or CYP1A2 or CYP4B1 or CYP2U1 or CYP3A4 or CYP3A7 or CYP2C19 or CYP2S1 or CYP4F11 or CYP4Z1 or CYP4F12 or CYP4X1 or CYP4F8 or CYP2B6 or CYP2F1 or CYP2A13 or CYP2A7 or CYP2A6.
- 11,12,15-THETA ⇌ 15H-11,12-EETA + H2O in the cytosol. MAR00992 (EC 1.14.14.1), encoded by CYP3A43 or CYP2D6 or CYP3A5 or CYP2C18 or CYP2E1 or CYP2J2 or CYP19A1 or CYP1B1 or CYP2C9 or CYP2C8 or CYP1A1 or CYP1A2 or CYP4B1 or CYP2U1 or CYP3A4 or CYP3A7 or CYP2C19 or CYP2S1 or CYP4F11 or CYP4Z1 or CYP4F12 or CYP4X1 or CYP4F8 or CYP2B6 or CYP2F1 or CYP2A13 or CYP2A7 or CYP2A6.
- 11h-14,15-EETA ⇌ 15(S)-HPETE in the cytosol. MAR00993 (EC 1.14.14.1), encoded by CYP3A43 or CYP2D6 or CYP3A5 or CYP2C18 or CYP2E1 or CYP2J2 or CYP19A1 or CYP1B1 or CYP2C9 or CYP2C8 or CYP1A1 or CYP1A2 or CYP4B1 or CYP2U1 or CYP3A4 or CYP3A7 or CYP2C19 or CYP2S1 or CYP4F11 or CYP4Z1 or CYP4F12 or CYP4X1 or CYP4F8 or CYP2B6 or CYP2F1 or CYP2A13 or CYP2A7 or CYP2A6.
- 14,15-DiHETE ⇌ 15(S)-HPETE in the cytosol. MAR01010 (EC 1.13.11.31), encoded by ALOX12. PMID 10224163.
- 15(S)-HPETE + O2 → 5,6-epoxytetraene + H2O2 in the cytosol. MAR01015 (EC 1.13.11.34), encoded by ALOX5. PMID 9870464, 11323741. Closed in the default model.
- 5,6-epoxytetraene + H2O → lipoxin B4 in the cytosol. MAR01020 (EC 3.3.2.9, 3.3.2.10), encoded by EPHX2 or EPHX1. PMID 11323741, 9870464. Closed in the default model.
- 5,6-epoxytetraene + H2O → lipoxin A4 in the cytosol. MAR01025 (EC 3.3.2.9, 3.3.2.10), encoded by EPHX2 or EPHX1. PMID 9870464, 11323741. Closed in the default model.
- arachidonate + O2 → 15(S)-HPETE in the nucleus. MAR00985 (EC 1.13.11.33), encoded by ALOX15 or ALOX15B. Closed in the default model.
- 15(S)-HPETE + O2 → 5,6-epoxytetraene + H2O2 in the nucleus. MAR01016 (EC 1.13.11.34), encoded by ALOX5. PMID 9870464, 11323741. Closed in the default model.
- 5,6-epoxytetraene + H2O → lipoxin B4 in the nucleus. MAR01021 (EC 3.3.2.9, 3.3.2.10), encoded by EPHX2 or EPHX1. PMID 11323741, 9870464. Closed in the default model.
- 5,6-epoxytetraene + H2O ⇌ lipoxin A4 in the nucleus. MAR01026 (EC 3.3.2.9, 3.3.2.10), encoded by EPHX2 or EPHX1. PMID 9870464, 11323741.
- arachidonate + O2 → 15(S)-HPETE in the endoplasmic reticulum. MAR00986 (EC 1.13.11.33), encoded by ALOX15 or ALOX15B.
- 15(S)-HPETE + O2 → 5,6-epoxytetraene + H2O2 in the endoplasmic reticulum. MAR01017 (EC 1.13.11.34), encoded by ALOX5. PMID 9870464, 11323741.
- 5,6-epoxytetraene + H2O ⇌ lipoxin B4 in the endoplasmic reticulum. MAR01022 (EC 3.3.2.9, 3.3.2.10), encoded by EPHX2 or EPHX1. PMID 11323741, 9870464.
- 5,6-epoxytetraene + H2O ⇌ lipoxin A4 in the endoplasmic reticulum. MAR01027 (EC 3.3.2.9, 3.3.2.10), encoded by EPHX2 or EPHX1. PMID 9870464, 11323741.
- 11,14,15-THETA ⇌ 11h-14,15-EETA + H2O in the cytosol. MAR00994 (EC 1.14.14.1), encoded by CYP3A43 or CYP2D6 or CYP3A5 or CYP2C18 or CYP2E1 or CYP2J2 or CYP19A1 or CYP1B1 or CYP2C9 or CYP2C8 or CYP1A1 or CYP1A2 or CYP4B1 or CYP2U1 or CYP3A4 or CYP3A7 or CYP2C19 or CYP2S1 or CYP4F11 or CYP4Z1 or CYP4F12 or CYP4X1 or CYP4F8 or CYP2B6 or CYP2F1 or CYP2A13 or CYP2A7 or CYP2A6.
- arachidonate + H+ + NADPH + O2 → 15(R)-HETE + H2O + NADP+ in the cytosol. MAR00995 (EC 1.14.99.1), encoded by PTGS2 or PTGS1.
- 15(R)-HETE + O2 → (5S,6S)-epoxy-(15R)-hydroxy-ETE + H2O in the cytosol. MAR00998 (EC 1.13.11.34), encoded by ALOX5. PMID 11323741, 11323741, 9870464.
- (5S,6S)-epoxy-(15R)-hydroxy-ETE + H2O ⇌ 15-epi-lipoxin A4 in the cytosol. MAR01002 (EC 3.3.2.9, 3.3.2.10), encoded by EPHX2 or EPHX1. PMID 11323741, 9870464, 11323741.
- (5S,6S)-epoxy-(15R)-hydroxy-ETE + H2O ⇌ 15-epi-lipoxin B4 in the cytosol. MAR01006 (EC 3.3.2.9, 3.3.2.10), encoded by EPHX2 or EPHX1. PMID 11323741, 11323741, 9870464.
- arachidonate + H+ + NADPH + O2 → 15(R)-HETE + H2O + NADP+ in the endoplasmic reticulum. MAR00997 (EC 1.14.99.1), encoded by PTGS2 or PTGS1.
- 15(R)-HETE + O2 → (5S,6S)-epoxy-(15R)-hydroxy-ETE + H2O in the endoplasmic reticulum. MAR01000 (EC 1.13.11.34), encoded by ALOX5. PMID 11323741, 11323741, 9870464.
- (5S,6S)-epoxy-(15R)-hydroxy-ETE + H2O ⇌ 15-epi-lipoxin A4 in the endoplasmic reticulum. MAR01004 (EC 3.3.2.9, 3.3.2.10), encoded by EPHX2 or EPHX1. PMID 11323741, 9870464, 11323741.
- (5S,6S)-epoxy-(15R)-hydroxy-ETE + H2O ⇌ 15-epi-lipoxin B4 in the endoplasmic reticulum. MAR01008 (EC 3.3.2.9, 3.3.2.10), encoded by EPHX2 or EPHX1. PMID 11323741, 11323741, 9870464.
- 14,15-DiHETE → 15(S)-HPETE in the nucleus. MAR01011 (EC 1.13.11.31), encoded by ALOX12. PMID 10224163. Closed in the default model.
- 14,15-DiHETE + 2 H+ + O2 → H2O + lipoxin B4 in the cytosol. MAR01013 (EC 1.13.11.34), encoded by ALOX5. PMID 9870464, 11323741. Closed in the default model.
- 14,15-DiHETE + 2 H+ + O2 → H2O + lipoxin B4 in the nucleus. MAR01014 (EC 1.13.11.34), encoded by ALOX5. PMID 9870464, 11323741. Closed in the default model.
- arachidonate + O2 → 12(S)-HPETE in the cytosol. MAR01029 (EC 1.13.11.31), encoded by ALOX12. Closed in the default model.
- 12(S)-HPETE + 2 GSH → 12(S)-HETE + GSSG + H2O in the cytosol. MAR01037 (EC 1.13.11.31), encoded by ALOX12.
- 12(S)-HETE + NADP+ → 12-oxoETE + H+ + NADPH in the cytosol. MAR01040, no gene assigned.
- 12(S)-HETE + H+ + NADPH + O2 → 12,20-diHETE + H2O + NADP+ in the cytosol. MAR01071 (EC 1.14.13.30), encoded by CYP4F11 or CYP4F22 or CYP4F2 or CYP4F8 or CYP4F3. PMID 3040745.
- 12(S)-HETE + 2 H+ + O2 → 11,12-dihydroxy-(5E,7E,9E,14Z)-eicosatetraenoate + H2O in the cytosol. MAR01073 (EC 1.13.11.31), encoded by ALOX12.
- 12(S)-HETE + H+ + NADH ⇌ 12-hetre + NAD+ in the cytosol. MAR01074 (EC 1.3.1.-), encoded by PTGR1 or HSD17B12 or TECRL.
- 12(S)-HETE + 2 H+ + O2 → H2O + leukotriene B4 in the cytosol. MAR01075 (EC 1.13.11.34), encoded by ALOX5. PMID 9837935, 2377602, 10224163. Closed in the default model.
- 12(S)-HPETE ⇌ hepoxilin B3 in the cytosol. MAR01041 (EC 5.4.4.-), no gene assigned.
- H2O + hepoxilin B3 ⇌ trioxilin B3 in the cytosol. MAR01042, no gene assigned.
- 12(S)-HPETE ⇌ hepoxilin A3 in the cytosol. MAR01043 (EC 1.11.1.9), encoded by GPX7 or PRDX6 or GPX8 or GPX4 or GPX2 or GPX6 or GPX3 or GPX5 or GPX1. PMID 9837935, 3942774, 2377602, 10224163.
- GSH + hepoxilin A3 ⇌ hepoxilin A3-c in the cytosol. MAR01050 (EC 2.5.1.18), encoded by MGST1 or GSTO2 or GSTP1 or MGST2 or GSTT2 or GSTZ1 or GSTT2B or GSTM1 or GSTM5 or GSTM3 or MGST3 or PTGES or GSTO1 or HPGDS or GSTM4 or GSTA4 or GSTA3 or GSTA5 or GSTK1 or GSTM2 or GSTA1 or GSTA2. PMID 9755286.
- H2O + hepoxilin A3 ⇌ trioxilin A3 in the cytosol. MAR01055 (EC 3.3.2.9, 3.3.2.10), encoded by EPHX2 or EPHX1. PMID 3942774.
- H+ + hepoxilin A3 + NADPH + O2 → 20-OH-hepoxilin A3 + H2O + NADP+ in the cytosol. MAR01059 (EC 1.14.13.30), encoded by CYP4F11 or CYP4F22 or CYP4F2 or CYP4F8 or CYP4F3. PMID 9837935, 2377602, 10224163.
- arachidonate + O2 → 12(S)-HPETE in the extracellular. MAR01030 (EC 1.13.11.31), encoded by ALOX12. Closed in the default model.
- 12(S)-HPETE ⇌ hepoxilin A3 in the extracellular. MAR01045 (EC 1.11.1.9), encoded by GPX7 or PRDX6 or GPX8 or GPX4 or GPX2 or GPX6 or GPX3 or GPX5 or GPX1. PMID 9837935, 3942774, 2377602, 10224163.
- arachidonate + O2 → 12(S)-HPETE in the endoplasmic reticulum. MAR01033 (EC 1.13.11.31), encoded by ALOX12.
- 12(S)-HPETE + 2 GSH → 12(S)-HETE + GSSG + H2O in the endoplasmic reticulum. MAR01039 (EC 1.13.11.31), encoded by ALOX12.
- 12(S)-HETE + H+ + NADPH + O2 → 12,20-diHETE + H2O + NADP+ in the endoplasmic reticulum. MAR01072 (EC 1.14.13.30), encoded by CYP4F11 or CYP4F22 or CYP4F2 or CYP4F8 or CYP4F3. PMID 3040745.
- 12(S)-HETE + 2 H+ + O2 → H2O + leukotriene B4 in the endoplasmic reticulum. MAR01077 (EC 1.13.11.34), encoded by ALOX5. PMID 9837935, 2377602, 10224163. Closed in the default model.
- 12(S)-HPETE ⇌ hepoxilin A3 in the endoplasmic reticulum. MAR01049 (EC 1.11.1.9), encoded by GPX7 or PRDX6 or GPX8 or GPX4 or GPX2 or GPX6 or GPX3 or GPX5 or GPX1. PMID 9837935, 3942774, 2377602, 10224163.
- H2O + hepoxilin A3 ⇌ trioxilin A3 in the endoplasmic reticulum. MAR01057 (EC 3.3.2.9, 3.3.2.10), encoded by EPHX2 or EPHX1. PMID 3942774.
- H+ + hepoxilin A3 + NADPH + O2 → 20-OH-hepoxilin A3 + H2O + NADP+ in the endoplasmic reticulum. MAR01061 (EC 1.14.13.30), encoded by CYP4F11 or CYP4F22 or CYP4F2 or CYP4F8 or CYP4F3. PMID 9837935, 2377602, 10224163.
- arachidonate + O2 → 8(S)-HPETE in the cytosol. MAR01062 (EC 1.13.11.31), encoded by ALOX12.
- 8(S)-HPETE + 2 GSH → 8(S)-HETE + GSSG + H2O in the cytosol. MAR01063 (EC 1.13.11.31), encoded by ALOX12.
- arachidonate + O2 → (11R)-HPETE in the cytosol. MAR01064 (EC 1.13.11.31), encoded by ALOX12.
- arachidonyl-CoA + H2O → arachidonate + CoA + H+ in the peroxisome. MAR03015 (EC 3.1.2.2, 3.1.2.22), encoded by ACOT7 or ACOT2 or PPT1 or BAAT or ACOT4 or ACOT1 or ACOT6 or PPT2 or EGFL8. PMID 10092594, 6151837. Closed in the default model.
- arachidonate + O2 → 15(S)-HPETE in the peroxisome. MAR00987 (EC 1.13.11.33), encoded by ALOX15 or ALOX15B.
- 15(S)-HPETE + O2 → 5,6-epoxytetraene + H2O2 in the peroxisome. MAR01018 (EC 1.13.11.34), encoded by ALOX5. PMID 9870464, 11323741.
- 5,6-epoxytetraene + H2O ⇌ lipoxin B4 in the peroxisome. MAR01023 (EC 3.3.2.9, 3.3.2.10), encoded by EPHX2 or EPHX1. PMID 11323741, 9870464.
- 5,6-epoxytetraene + H2O ⇌ lipoxin A4 in the peroxisome. MAR01028 (EC 3.3.2.9, 3.3.2.10), encoded by EPHX2 or EPHX1. PMID 9870464, 11323741.
- arachidonate + H+ + NADPH + O2 → 15(R)-HETE + H2O + NADP+ in the peroxisome. MAR00996 (EC 1.14.99.1), encoded by PTGS2 or PTGS1.
- 15(R)-HETE + O2 → (5S,6S)-epoxy-(15R)-hydroxy-ETE + H2O in the peroxisome. MAR00999 (EC 1.13.11.34), encoded by ALOX5. PMID 11323741, 11323741, 9870464.
- (5S,6S)-epoxy-(15R)-hydroxy-ETE + H2O ⇌ 15-epi-lipoxin A4 in the peroxisome. MAR01003 (EC 3.3.2.9, 3.3.2.10), encoded by EPHX2 or EPHX1. PMID 11323741, 9870464, 11323741.
- (5S,6S)-epoxy-(15R)-hydroxy-ETE + H2O ⇌ 15-epi-lipoxin B4 in the peroxisome. MAR01007 (EC 3.3.2.9, 3.3.2.10), encoded by EPHX2 or EPHX1. PMID 11323741, 11323741, 9870464.
- arachidonate + O2 → 12(S)-HPETE in the peroxisome. MAR01034 (EC 1.13.11.31), encoded by ALOX12.
- 12(S)-HPETE ⇌ hepoxilin A3 in the peroxisome. MAR01048 (EC 1.11.1.9), encoded by GPX7 or PRDX6 or GPX8 or GPX4 or GPX2 or GPX6 or GPX3 or GPX5 or GPX1. PMID 9837935, 3942774, 2377602, 10224163.
- GSH + hepoxilin A3 ⇌ hepoxilin A3-c in the peroxisome. MAR01054 (EC 2.5.1.18), encoded by MGST1 or GSTO2 or GSTP1 or MGST2 or GSTT2 or GSTZ1 or GSTT2B or GSTM1 or GSTM5 or GSTM3 or MGST3 or PTGES or GSTO1 or HPGDS or GSTM4 or GSTA4 or GSTA3 or GSTA5 or GSTK1 or GSTM2 or GSTA1 or GSTA2. PMID 9755286.
- H2O + hepoxilin A3 ⇌ trioxilin A3 in the peroxisome. MAR01058 (EC 3.3.2.9, 3.3.2.10), encoded by EPHX2 or EPHX1. PMID 3942774.